2026093.4 (emmamglass/bacterialvaginosis_interactions): Cyanoamino acid metabolism
Organism: Bifidobacteriaceae bacterium NR016
3 reactions and 2 genes.
The model file names no subsystems; reactions are grouped by the subsystem or pathway that their identifiers have in BiGG, VMH, KEGG or MetaCyc, so a group may be only a fragment of its pathway.
The model names genes by KEGG entries, such as now:GBF35_11770. These are probably homologs, not this organism's own genes.

reaction | equation | compartment | EC | gene rule | PMID
(R)-Prunasin beta-D-glucohydrolase | H2O + (R)-Prunasin <-> Mandelonitrile + ALPHA-D-GLUCOSE | cytosol | 3.2.1.118 | now:GBF35_11770 or noa:BKM31_32915 | -
amygdalin beta-glucosidase | (R)-Prunasin + ALPHA-D-GLUCOSE <-> (R)-Amygdalin + H2O | cytosol | 3.2.1.117 | now:GBF35_11770 or noa:BKM31_32915 | -
rxn40387_c | UDP-glucose + (R)-Prunasin <-> UDP + (R)-Amygdalin | cytosol | - | - | -

Genes: now:GBF35_11770, noa:BKM31_32915